Model Exported from COBRA Toolbox (hongzhonglu/yeast_GEM_multi_omics_analysis): Dipeptidases
Organism: Saccharomyces cerevisiae S288C
10 reactions and 2 genes.

reaction | equation | compartment | EC | gene rule | PMID
Methionine aminopeptidase 2 (MAP 2) (MetAP 2) (EC 3.4.11.18) (Peptidase M) | H2O + Met-Ala <=> L-methionine + L-alanine | cytoplasm | - | MAP2 [YBL091C] or MAP1 [YLR244C] | -
dipeptidase | H2O + Gly-Met => L-methionine + L-glycine | cytoplasm | - | - | -
dipeptidase | H2O + Ala-Asp => L-aspartate + L-alanine | cytoplasm | - | - | -
L-alanyl-gamma-L-glutamate peptidase | H2O + Ala-Glu => L-glutamate + L-alanine | cytoplasm | - | - | -
cytosol nonspecific dipeptidase | H2O + Ala-Gln => L-glutamine + L-alanine | cytoplasm | - | - | -
Cytosol non-specific dipeptidase | H2O + Ala-His => L-histidine + L-alanine | cytoplasm | - | - | -
Cytosol non-specific dipeptidase | H2O + Ala-Thr => L-alanine + L-threonine | cytoplasm | - | - | -
Cytosol non-specific dipeptidase | H2O + Gly-Asn => L-asparagine + L-glycine | cytoplasm | - | - | -
Cytosol non-specific dipeptidase | H2O + Gly-Gln => L-glutamine + L-glycine | cytoplasm | - | - | -
cytosol nonspecific dipeptidase | H2O + Gly-Glu => L-glutamate + L-glycine | cytoplasm | - | - | -